Pentose phosphate pathway in an organism or community that the file does not name
Subsystem of MegaModel for ASV00120 from 4 GCFs (ModelSEED/ProjectNotebooks), a genome-scale metabolic model of an organism or community that the file does not name. It holds 10 reactions and 14 genes.
The model file names no subsystems; reactions are grouped by the subsystem or pathway that their identifiers have in BiGG, VMH, KEGG or MetaCyc, so a group may be only a fragment of its pathway.

1. 2-dehydro-3-deoxy-D-gluconate-6-phosphate, EC 4.1.2.14
   2-Dehydro-3-deoxy-D-gluconate 6-phosphate <-> Glyceraldehyde 3-phosphate + Pyruvate  (cytosol)
   Genes: HMPREF1025_RS01385 and HMPREF1025_RS01385

2. 2-Deoxy-D-ribose-5-phosphate acetaldehyde-lyase, EC 4.1.2.4
   2-deoxy-D-ribose 5-phosphate(2-) <-> Glyceraldehyde 3-phosphate + Acetaldehyde  (cytosol)
   Genes: HMPREF1025_RS12035

3. Transketolase, EC 2.2.1.1
   alpha-D-Ribose 5-phosphate + D-xylulose 5-phosphate(2-) <-> Glyceraldehyde 3-phosphate + Sedoheptulose 7-phosphate  (cytosol)
   Genes: HMPREF1025_RS08180 or HMPREF1025_RS08185

4. Transketolase, EC 2.2.1.1
   D-Erythrose 4-phosphate + D-xylulose 5-phosphate(2-) <-> D-Fructose 6-phosphate + Glyceraldehyde 3-phosphate  (cytosol)
   Genes: HMPREF1025_RS08180 or HMPREF1025_RS08185

5. ATPSedoheptulose 7-phosphate 1-phosphotransferase, EC 2.7.1.11
   Sedoheptulose 7-phosphate + ATP -> ADP + proton + Sedoheptulose 1,7-bisphosphate  (cytosol)
   Genes: HMPREF1025_RS05340 or HMPREF1025_RS08205 or HMPREF1025_RS05700 or HMPREF1025_RS11410

6. Sedoheptulose 1,7-bisphosphate D-glyceraldehyde-3-phosphate-lyase, EC 4.1.2.13
   Sedoheptulose 1,7-bisphosphate <-> Dihydroxyacetone phosphate + D-Erythrose 4-phosphate  (cytosol)
   Genes: HMPREF1025_RS10930

7. alpha-D-Glucose 6-phosphate ketol-isomerase, EC 5.3.1.9
   D-Glucose 6-phosphate <-> beta-D-glucose 6-phosphate  (cytosol)
   Genes: HMPREF1025_RS08210

8. Ribose-5-Phosphate Isomerase, EC 5.3.1.6
   alpha-D-Ribose 5-phosphate <-> D-ribulose 5-phosphate(2-)  (cytosol)
   Genes: HMPREF1025_RS03835

9. Ribulose 5-Phosphate 3-Epimerase, EC 5.1.3.1
   D-ribulose 5-phosphate(2-) <-> D-xylulose 5-phosphate(2-)  (cytosol)
   Genes: HMPREF1025_RS03725 or HMPREF1025_RS12305

10. 2-Deoxy-D-Ribose 1-Phosphate 1, 5-Phosphomutase Ec:5.4.2.7
   2-Deoxy-D-ribose 1-phosphate <-> 2-deoxy-D-ribose 5-phosphate(2-)  (cytosol)
   Genes: HMPREF1025_RS12020